bin_055 (David-Lee86/min-com-choc): 5-aminoimidazole ribonucleotide biosynthesis I
Organism: an organism or community that the file does not name
5 reactions and 6 genes.

reaction | equation | compartment | EC | gene rule | PMID
5-Phosphoribosylamine:pyrophosphate phosphoribosyltransferase | 5-phospho-α-D-ribose 1-diphosphate + L-glutamine + H2O -> 5-phospho-β-D-ribosylamine + diphosphate + L-glutamate | cytosol | - | - | -
5-Phospho-D-ribosylamine:glycine ligase (ADP-forming) | 5-phospho-β-D-ribosylamine + ATP + glycine -> H+ + ADP + phosphate + N1-(5-phospho-β-D-ribosyl)glycinamide | cytosol | - | (bin_055_contig25_165174_166253_-) or (bin_055_contig25_164239_164928_-) or (bin_055_contig25_163178_164242_-) | -
10-Formyltetrahydrofolate:5'-phosphoribosylglycinamide | an N10-formyltetrahydrofolate + N1-(5-phospho-β-D-ribosyl)glycinamide -> a tetrahydrofolate + N2-formyl-N1-(5-phospho-β-D-ribosyl)glycinamide + H+ | cytosol | - | - | -
5'-Phosphoribosylformylglycinamide:L-glutamine amido-ligase | ATP + N2-formyl-N1-(5-phospho-β-D-ribosyl)glycinamide + L-glutamine + H2O -> H+ + L-glutamate + ADP + phosphate + 2-(formamido)-N1-(5-phospho-β-D-ribosyl)acetamidine | cytosol | - | (bin_055_contig25_191585_192694_-) or (bin_055_contig25_188620_189729_-) or (bin_055_contig25_189726_191561_-) | -
2-(Formamido)-N1-(5-phosphoribosyl)acetamidine cyclo-ligase | ATP + 2-(formamido)-N1-(5-phospho-β-D-ribosyl)acetamidine -> H+ + ADP + phosphate + 5-amino-1-(5-phospho-β-D-ribosyl)imidazole | cytosol | - | (bin_055_contig25_165174_166253_-) or (bin_055_contig25_164239_164928_-) or (bin_055_contig25_163178_164242_-) | -